new_model_v3 (LewisLabUCSD/celegans_reconciliation): Fatty acid elongation
Organism: an organism or community that the file does not name
29 reactions and 22 genes.

- Nicotinamide adenine dinucleotide - reduced + H+ + 3-Oxohexadecanoyl-CoA <=> Nicotinamide adenine dinucleotide + (S)-3-Hydroxyhexadecanoyl-CoA in the mitochondrion. (S)-3-Hydroxyhexadecanoyl-CoA:NAD+ oxidoreductase, encoded by (B0272.3 or F54C8.1 or F01G10.2) or (T08B2.7 or ech-1) or F01G10.3.
- (S)-3-Hydroxyhexadecanoyl-CoA <=> H2O + trans-Hexadec-2-enoyl-CoA in the mitochondrion. (S)-3-Hydroxyhexadecanoyl-CoA hydro-lyase, encoded by (T05G5.6 or Y105E8A.4) or (T08B2.7 or ech-1) or F43H9.1 or F56B3.5.
- H+ + Nicotinamide adenine dinucleotide phosphate - reduced + trans-Hexadec-2-enoyl-CoA => Nicotinamide adenine dinucleotide phosphate + Palmitoyl-CoA (n-C16:0CoA) in the mitochondrion. hexadecanoyl-CoA:NADP+ trans-2-oxidoreductase, encoded by W09H1.5 or Y48A6B.9.
- Coenzyme A + 3-Oxohexadecanoyl-CoA <=> Acetyl-CoA + Tetradecanoyl-CoA (n-C14:0CoA) in the mitochondrion. myristoyl-CoA:acetylCoA C-myristoyltransferase, encoded by B0303.3 or F53A2.7.
- Coenzyme A + 3-Oxotetradecanoyl-CoA <=> Acetyl-CoA + Dodecanoyl-CoA (n-C12:0CoA) in the mitochondrion. Lauroyl-CoA:acetyl-CoA C-acyltransferase, encoded by B0303.3 or F53A2.7.
- Coenzyme A + 3-Oxododecanoyl-CoA <=> Acetyl-CoA + decanoyl-CoA in the mitochondrion. Decanoyl-CoA:acetyl-CoA C-acyltransferase, encoded by B0303.3 or F53A2.7.
- Coenzyme A + 3-Oxodecanoyl-CoA <=> Acetyl-CoA + Octanoyl-CoA (n-C8:0CoA) in the mitochondrion. Octanoyl-CoA:acetyl-CoA C-acyltransferase, encoded by B0303.3 or F53A2.7.
- Coenzyme A + 3-oxooctanoyl-CoA <=> Acetyl-CoA + Hexanoyl-CoA (n-C6:0CoA) in the mitochondrion. Hexanoyl-CoA:acetyl-CoA C-acyltransferase, encoded by B0303.3 or F53A2.7.
- Coenzyme A + 3-Oxohexanoyl-CoA <=> Acetyl-CoA + Butanoyl-CoA in the mitochondrion. butanoyl-CoA:acetyl-CoA C-butanoyltransferase, encoded by (B0303.3 or F53A2.7) or (T02G5.4 or T02G5.7 or T02G5.8).
- Nicotinamide adenine dinucleotide - reduced + H+ + 3-Oxotetradecanoyl-CoA <=> Nicotinamide adenine dinucleotide + (S)-3-hydroxytetradecanoyl-CoA in the mitochondrion. (S)-3-Hydroxytetradecanoyl-CoA:NAD+ oxidoreductase, encoded by (B0272.3 or F54C8.1 or F01G10.2 or F01G10.3 or R09B5.6) or (T08B2.7 or ech-1).
- (S)-3-hydroxytetradecanoyl-CoA <=> H2O + trans-Tetradec-2-enoyl-CoA in the mitochondrion. (S)-3-Hydroxytetradecanoyl-CoA hydro-lyase, encoded by (T05G5.6 or Y105E8A.4) or (T08B2.7 or ech-1) or F43H9.1 or F56B3.5.
- H+ + Nicotinamide adenine dinucleotide phosphate - reduced + trans-Tetradec-2-enoyl-CoA => Nicotinamide adenine dinucleotide phosphate + Tetradecanoyl-CoA (n-C14:0CoA) in the mitochondrion. trans-Tetradec-2-enoyl-CoA reductase, encoded by W09H1.5 or Y48A6B.9.
- Nicotinamide adenine dinucleotide - reduced + H+ + 3-Oxododecanoyl-CoA <=> Nicotinamide adenine dinucleotide + (S)-3-hydroxydodecanoyl-CoA in the mitochondrion. (S)-3-hydroxydodecanoyl-CoA:NAD+ oxidoreductase, encoded by (B0272.3 or F54C8.1 or F01G10.2 or F01G10.3 or R09B5.6) or (T08B2.7 or ech-1).
- (S)-3-hydroxydodecanoyl-CoA <=> H2O + trans-Dodec-2-enoyl-CoA in the mitochondrion. (S)-3-Hydroxydodecanoyl-CoA hydro-lyase, encoded by (T05G5.6 or Y105E8A.4) or (T08B2.7 or ech-1) or F43H9.1 or F56B3.5.
- H+ + Nicotinamide adenine dinucleotide phosphate - reduced + trans-Dodec-2-enoyl-CoA => Nicotinamide adenine dinucleotide phosphate + Dodecanoyl-CoA (n-C12:0CoA) in the mitochondrion. trans-Dodec-2-enoyl-CoA reductase, encoded by W09H1.5 or Y48A6B.9.
- Nicotinamide adenine dinucleotide - reduced + H+ + 3-Oxodecanoyl-CoA <=> Nicotinamide adenine dinucleotide + (S)-3-Hydroxydecanoyl-CoA in the mitochondrion. (S)-hydroxydecanoyl-CoA:NAD+ oxidoreductase, encoded by (B0272.3 or F54C8.1 or F01G10.2 or F01G10.3 or R09B5.6) or (T08B2.7 or ech-1).
- (S)-3-Hydroxydecanoyl-CoA <=> H2O + trans-Dec-2-enoyl-CoA in the mitochondrion. (S)-Hydroxydecanoyl-CoA hydro-lyase, encoded by (T05G5.6 or Y105E8A.4) or (T08B2.7 or ech-1) or F43H9.1 or F56B3.5.
- H+ + Nicotinamide adenine dinucleotide phosphate - reduced + trans-Dec-2-enoyl-CoA => Nicotinamide adenine dinucleotide phosphate + decanoyl-CoA in the mitochondrion. trans-Dec-2-enoyl-CoA reductase, encoded by W09H1.5 or Y48A6B.9.
- Nicotinamide adenine dinucleotide - reduced + H+ + 3-oxooctanoyl-CoA <=> Nicotinamide adenine dinucleotide + (S)-3-hydroxyoctanoyl-CoA in the mitochondrion. (S)-hydroxyoctanoyl-CoA:NAD+ oxidoreductase, encoded by (B0272.3 or F54C8.1 or F01G10.2 or F01G10.3 or R09B5.6) or (T08B2.7 or ech-1).
- (S)-3-hydroxyoctanoyl-CoA <=> H2O + trans-Oct-2-enoyl-CoA in the mitochondrion. (S)-Hydroxyoctanoyl-CoA hydro-lyase, encoded by (T05G5.6 or Y105E8A.4) or (T08B2.7 or ech-1) or F43H9.1 or F56B3.5.
- H+ + Nicotinamide adenine dinucleotide phosphate - reduced + trans-Oct-2-enoyl-CoA => Nicotinamide adenine dinucleotide phosphate + Octanoyl-CoA (n-C8:0CoA) in the mitochondrion. trans-Oct-2-enoyl-CoA reductase, encoded by W09H1.5 or Y48A6B.9.
- Nicotinamide adenine dinucleotide - reduced + H+ + 3-Oxohexanoyl-CoA <=> Nicotinamide adenine dinucleotide + (S)-3-Hydroxyhexanoyl-CoA in the mitochondrion. (S)-hydroxyhexanoyl-CoA:NAD+ oxidoreductase, encoded by (B0272.3 or F54C8.1 or F01G10.2 or F01G10.3 or R09B5.6) or (T08B2.7 or ech-1).
- (S)-3-Hydroxyhexanoyl-CoA <=> H2O + trans-Hex-2-enoyl-CoA in the mitochondrion. (S)-Hydroxyhexanoyl-CoA hydro-lyase, encoded by (T05G5.6 or Y105E8A.4) or (T08B2.7 or ech-1) or F43H9.1 or F56B3.5.
- H+ + Nicotinamide adenine dinucleotide phosphate - reduced + trans-Hex-2-enoyl-CoA => Nicotinamide adenine dinucleotide phosphate + Hexanoyl-CoA (n-C6:0CoA) in the mitochondrion. trans-Hex-2-enoyl-CoA reductase, encoded by W09H1.5 or Y48A6B.9.
- H+ + Palmitoyl-CoA (n-C16:0CoA) + Malonyl-CoA => CO2 + Coenzyme A + 3-Oxooctadecanoyl-CoA in the cytosol. very-long-chain 3-oxoacyl-CoA synthase, encoded by F56H11.4.
- H+ + Nicotinamide adenine dinucleotide phosphate - reduced + 3-Oxooctadecanoyl-CoA <=> Nicotinamide adenine dinucleotide phosphate + (S)-3-Hydroxyoctadecanoyl-CoA in the cytosol. very-long-chain 3-oxoacyl-CoA reductase, encoded by C56G2.6.
- (S)-3-Hydroxyoctadecanoyl-CoA <=> H2O + trans-Octadec-2-enoyl-CoA in the cytosol. 3-hydroxyacyl-CoA dehydratase 2, encoded by T15B7.2.
- H+ + Nicotinamide adenine dinucleotide phosphate - reduced + trans-Octadec-2-enoyl-CoA => Nicotinamide adenine dinucleotide phosphate + Stearoyl-CoA (n-C18:0CoA) in the cytosol. very-long-chain enoyl-CoA reductase, encoded by C15F1.6.
- 9 H+ + 6 Nicotinamide adenine dinucleotide phosphate - reduced + 3 Malonyl-CoA + Stearoyl-CoA (n-C18:0CoA) => 3 H2O + 3 CO2 + 6 Nicotinamide adenine dinucleotide phosphate + 3 Coenzyme A + Fatty acyl (C24:0) coa in the cytosol. merged fatty acid elongation (C18 to C24), encoded by F56H11.4 and C56G2.6 and T15B7.2 and C15F1.6.

Genes: T05G5.6, Y105E8A.4, T08B2.7, ech-1, F43H9.1, F56B3.5, B0272.3, F54C8.1, F01G10.2, F01G10.3, B0303.3, F53A2.7, R09B5.6, T02G5.4, T02G5.7, T02G5.8, W09H1.5, Y48A6B.9, F56H11.4, C56G2.6, T15B7.2, C15F1.6